lane122s000601_bin.10.s (franciscozorrilla/soil_auxo): Cofactor and Prosthetic Group Biosynthesis
Organism: an organism or community that the file does not name
89 reactions and 72 genes.
The model file names no subsystems; reactions are grouped by the subsystem or pathway that their identifiers have in BiGG, VMH, KEGG or MetaCyc, so a group may be only a fragment of its pathway.

reaction | equation | compartment | EC | gene rule | PMID
ADCS: 4-amino-4-deoxychorismate synthase | Chorismate + L-Glutamine => 4-amino-4-deoxychorismate + L-Glutamate | cytosol | 2.6.1.85 | NODE_4_length_54354_cov_2_656945_14 or NODE_85_length_15893_cov_2_325746_14 or (NODE_4_length_54354_cov_2_656945_14 and NODE_85_length_15893_cov_2_325746_14) | -
ADCL: 4-aminobenzoate synthase | 4-amino-4-deoxychorismate => 4-Aminobenzoate + H+ + Pyruvate | cytosol | 4.1.3.38 | NODE_13_length_37964_cov_2_983609_19 or NODE_231_length_5350_cov_1_773753_2 | -
DHPS2: Dihydropteroate synthase | 4-Aminobenzoate + 6-hydroxymethyl-dihydropterin pyrophosphate => Dihydropteroate + Diphosphate | cytosol | 2.5.1.15 | NODE_14_length_35634_cov_2_479652_16 | -
DHFS: Dihydrofolate synthase | ATP + Dihydropteroate + L-Glutamate => ADP + 7,8-Dihydrofolate + H+ + Phosphate | cytosol | 6.3.2.12, 6.3.2.17 | NODE_15_length_34831_cov_1_958882_25 | -
DHFR: Dihydrofolate reductase | 7,8-Dihydrofolate + H+ + NADPH <=> NADP+ + 5,6,7,8-Tetrahydrofolate | cytosol | 1.5.1.3 | NODE_5_length_51679_cov_2_479051_37 | -
DXPS: 1-deoxy-D-xylulose 5-phosphate synthase | Glyceraldehyde 3-phosphate + H+ + Pyruvate => CO2 + 1-deoxy-D-xylulose 5-phosphate | cytosol | 2.2.1.7 | NODE_264_length_3947_cov_2_789406_2 | -
DXPRIi: 1-deoxy-D-xylulose reductoisomerase | 1-deoxy-D-xylulose 5-phosphate + H+ + NADPH => 2-C-methyl-D-erythritol 4-phosphate + NADP+ | cytosol | 1.1.1.267 | NODE_30_length_27056_cov_2_034434_14 | -
MEPCT: 2-C-methyl-D-erythritol 4-phosphate cytidylyltransferase | 2-C-methyl-D-erythritol 4-phosphate + CTP + H+ => 4-(cytidine 5'-diphospho)-2-C-methyl-D-erythritol + Diphosphate | cytosol | 2.7.7.60 | NODE_65_length_18128_cov_2_467564_8 | -
PDX5PS: Pyridoxine 5'-phosphate synthase | 1-deoxy-D-xylulose 5-phosphate + NAD+ + O-Phospho-4-hydroxy-L-threonine => CO2 + 2 H2O + H+ + NADH + Pyridoxine 5'-phosphate + Phosphate | cytosol | - | NODE_189_length_7670_cov_2_932043_6 or (NODE_189_length_7670_cov_2_932043_6 and NODE_85_length_15893_cov_2_325746_17) | -
PDX5POi: Pyridoxine 5'-phosphate oxidase | O2 + Pyridoxine 5'-phosphate => Hydrogen peroxide + Pyridoxal 5'-phosphate | cytosol | 1.4.3.5 | - | -
ALATA_D2: D-alanine transaminase | D-Alanine + Pyridoxal 5'-phosphate => Pyridoxamine 5'-phosphate + Pyruvate | cytosol | - | NODE_71_length_17606_cov_2_806948_2 | -
ALATA_L2: Alanine transaminase | L-Alanine + Pyridoxal 5'-phosphate => Pyridoxamine 5'-phosphate + Pyruvate | cytosol | - | NODE_71_length_17606_cov_2_806948_2 | -
GLUTRS: Glutamyl-tRNA synthetase | ATP + L-Glutamate + TRNA (Glu) => AMP + L-Glutamyl-tRNA(Glu) + Diphosphate | cytosol | 6.1.1.17, 6.1.1.24 | NODE_33_length_24723_cov_2_670900_17 or NODE_78_length_16675_cov_1_868538_4 | -
GLUTRR: Glutamyl-tRNA reductase | L-Glutamyl-tRNA(Glu) + H+ + NADPH => L-Glutamate 1-semialdehyde + NADP+ + TRNA (Glu) | cytosol | 1.2.1.70 | NODE_14_length_35634_cov_2_479652_26 | -
G1SAT: Glutamate-1-semialdehyde aminotransferase | L-Glutamate 1-semialdehyde <=> 5-Amino-4-oxopentanoate | cytosol | 5.4.3.8 | NODE_14_length_35634_cov_2_479652_5 | -
PPBNGS: Porphobilinogen synthase | 2 5-Amino-4-oxopentanoate => 2 H2O + H+ + Porphobilinogen | cytosol | 4.2.1.24 | NODE_1_length_68434_cov_3_110098_1 | -
HMBS: Hydroxymethylbilane synthase | H2O + 4 Porphobilinogen => Hydroxymethylbilane + 4 Ammonium | cytosol | 2.5.1.61, 4.3.1.8 | NODE_28_length_27606_cov_2_894766_14 | -
UPP3S: Uroporphyrinogen-III synthase | Hydroxymethylbilane => H2O + Uroporphyrinogen III | cytosol | 4.2.1.75 | NODE_255_length_4204_cov_2_003150_2 or NODE_61_length_18418_cov_2_476255_15 | -
UPP3MT: Uroporphyrinogen methyltransferase | 2 S-Adenosyl-L-methionine + Uroporphyrinogen III => 2 S-Adenosyl-L-homocysteine + Dihydrosirohydrochlorin + H+ | cytosol | 2.1.1.107 | NODE_255_length_4204_cov_2_003150_2 or NODE_255_length_4204_cov_2_003150_3 | -
SHCHD2: Sirohydrochlorin dehydrogenase (NAD) | Dihydrosirohydrochlorin + NAD+ => H+ + NADH + Sirohydrochlorin | cytosol | 1.3.1.76 | NODE_255_length_4204_cov_2_003150_2 or NODE_255_length_4204_cov_2_003150_3 | -
SHCHF: Sirohydrochlorin ferrochelatase | Fe2+ + Sirohydrochlorin => 3 H+ + Siroheme | cytosol | 4.99.1.4 | NODE_255_length_4204_cov_2_003150_2 or NODE_255_length_4204_cov_2_003150_3 | -
UPPDC1: Uroporphyrinogen decarboxylase (uroporphyrinogen III) | 4 H+ + Uroporphyrinogen III => 4 CO2 + Coproporphyrinogen III | cytosol | 4.1.1.37 | NODE_110_length_12577_cov_2_587600_7 | -
CPPPGO: Coproporphyrinogen oxidase (O2 required) | Coproporphyrinogen III + 2 H+ + O2 => 2 CO2 + 2 H2O + Protoporphyrinogen IX | cytosol | 1.3.3.3 | NODE_3_length_58399_cov_2_260005_17 or NODE_61_length_18418_cov_2_476255_12 | -
CPPPGO2: Oxygen Independent coproporphyrinogen-III oxidase | 2 S-Adenosyl-L-methionine + Coproporphyrinogen III => 2 CO2 + 2 5'-Deoxyadenosine + 2 L-Methionine + Protoporphyrinogen IX | cytosol | 1.3.98.3, 1.3.99.22 | NODE_27_length_27777_cov_2_707762_31 | -
5DOAN: 5'-deoxyadenosine nuclosidase | 5'-Deoxyadenosine + H2O => 5'-deoxyribose + Adenine | cytosol | - | - | -
OHPBAT: O-Phospho-4-hydroxy-L-threonine:2-oxoglutarate aminotransferase | L-Glutamate + 2-Oxo-3-hydroxy-4-phosphobutanoate <=> 2-Oxoglutarate + O-Phospho-4-hydroxy-L-threonine | cytosol | 2.6.1.52 | - | -
4HTHRS: 4-Hydroxy-L-threonine synthase | H2O + O-Phospho-4-hydroxy-L-threonine => 4-Hydroxy-L-threonine + Phosphate | cytosol | 4.2.3.1 | NODE_126_length_11475_cov_2_689858_2 | -
4HTHRK: 4-Hydroxy-L-threonine kinase | 4-Hydroxy-L-threonine + ATP => ADP + H+ + O-Phospho-4-hydroxy-L-threonine | cytosol | 2.7.1 | - | -
ASP1DC: Aspartate 1-decarboxylase | L-Aspartate + H+ => Beta-Alanine + CO2 | cytosol | 4.1.1.11, 4.1.1.15 | NODE_115_length_12039_cov_2_666695_6 | -
PANTS: Pantothenate synthase | Beta-Alanine + ATP + (R)-Pantoate => AMP + H+ + (R)-Pantothenate + Diphosphate | cytosol | 6.3.2.1 | NODE_115_length_12039_cov_2_666695_5 | -
PNTK: Pantothenate kinase | ATP + (R)-Pantothenate => D-4'-Phosphopantothenate + ADP + H+ | cytosol | 2.7.1.33 | NODE_61_length_18418_cov_2_476255_2 | -
PPNCL2: Phosphopantothenate-cysteine ligase | D-4'-Phosphopantothenate + CTP + L-Cysteine => N-((R)-4-Phosphopantothenoyl)-L-cysteine + CMP + H+ + Diphosphate | cytosol | 6.3.2.5 | NODE_43_length_23399_cov_2_409313_1 | -
PPCDC: Phosphopantothenoylcysteine decarboxylase | N-((R)-4-Phosphopantothenoyl)-L-cysteine + H+ => CO2 + Pantetheine 4'-phosphate | cytosol | 4.1.1.36 | NODE_43_length_23399_cov_2_409313_1 | -
PTPATi: Pantetheine-phosphate adenylyltransferase | ATP + H+ + Pantetheine 4'-phosphate => Dephospho-CoA + Diphosphate | cytosol | 2.7.7.3 | NODE_4_length_54354_cov_2_656945_25 | -
DPCOAK: Dephospho-CoA kinase | ATP + Dephospho-CoA => ADP + CoA + H+ | cytosol | 2.7.1.24 | NODE_12_length_38884_cov_2_563764_18 | -
DB4PS: 3,4-Dihydroxy-2-butanone-4-phosphate synthase | D-Ribulose 5-phosphate => 3,4-dihydroxy-2-butanone 4-phosphate + Formate | cytosol | 4.1.99.12 | NODE_47_length_22445_cov_2_383673_6 | -
RBFSa: Riboflavin synthase | 4-(1-D-Ribitylamino)-5-aminouracil + 3,4-dihydroxy-2-butanone 4-phosphate => 6,7-Dimethyl-8-(1-D-ribityl)lumazine + 2 H2O + Phosphate | cytosol | 2.5.1.78, 2.5.1.9 | NODE_24_length_29779_cov_2_416874_3 or NODE_76_length_17267_cov_2_147877_10 | -
RBFSb: Riboflavin synthase | 2 6,7-Dimethyl-8-(1-D-ribityl)lumazine => 4-(1-D-Ribitylamino)-5-aminouracil + Riboflavin C17H20N4O6 | cytosol | 2.5.1.9 | NODE_24_length_29779_cov_2_416874_3 or NODE_76_length_17267_cov_2_147877_10 | -
RBFK: Riboflavin kinase | ATP + Riboflavin C17H20N4O6 => ADP + FMN C17H19N4O9P + H+ | cytosol | 2.7.1.26 | NODE_197_length_6913_cov_2_297250_4 | -
FMNAT: FMN adenylyltransferase | ATP + FMN C17H19N4O9P + H+ => FAD + Diphosphate | cytosol | 2.7.7.2 | NODE_197_length_6913_cov_2_297250_4 | -
DMPPS: 1-hydroxy-2-methyl-2-(E)-butenyl 4-diphosphate reductase (dmpp) | 1-hydroxy-2-methyl-2-(E)-butenyl 4-diphosphate + H+ + NADH => Dimethylallyl diphosphate + H2O + NAD+ | cytosol | 1.17.1.2 | NODE_167_length_9069_cov_3_055827_10 | -
DMATT: Dimethylallyltranstransferase | Dimethylallyl diphosphate + Isopentenyl diphosphate => Geranyl diphosphate + Diphosphate | cytosol | 2.5.1.1 | NODE_126_length_11475_cov_2_689858_6 or NODE_7_length_46636_cov_2_649047_7 | -
GRTT: Geranyltranstransferase | Geranyl diphosphate + Isopentenyl diphosphate => Farnesyl diphosphate + Diphosphate | cytosol | 2.5.1.10 | NODE_126_length_11475_cov_2_689858_6 or NODE_7_length_46636_cov_2_649047_7 | -
OCTDPS: Octaprenyl pyrophosphate synthase | Farnesyl diphosphate + 5 Isopentenyl diphosphate => All-trans-Octaprenyl diphosphate + 5 Diphosphate | cytosol | 2.5.1.90 | NODE_126_length_11475_cov_2_689858_6 | -
DHNAOT4: 1,4-dihydroxy-2-naphthoate octaprenyltransferase | 1,4-Dihydroxy-2-naphthoate + H+ + All-trans-Octaprenyl diphosphate => 2-Demethylmenaquinol 8 + CO2 + Diphosphate | cytosol | 2.5.1.74 | NODE_211_length_6229_cov_2_034948_7 | -
AMMQLT8: S-adenosylmethione:2-demthylmenaquinole methyltransferase (menaquinone 8) | 2-Demethylmenaquinol 8 + S-Adenosyl-L-methionine => S-Adenosyl-L-homocysteine + H+ + Menaquinol 8 | cytosol | 2.1.1.163 | NODE_16_length_33373_cov_2_367041_21 | -
UDCPDPS: Undecaprenyl diphosphate synthase | Farnesyl diphosphate + 8 Isopentenyl diphosphate + H+ => 8 Diphosphate + Undecaprenyl diphosphate | cytosol | 2.5.1.31 | NODE_12_length_38884_cov_2_563764_30 | -
E4PD: Erythrose 4-phosphate dehydrogenase | D-Erythrose 4-phosphate + H2O + NAD+ <=> 4-Phospho-D-erythronate + 2 H+ + NADH | cytosol | 1.2.1.72 | NODE_59_length_18762_cov_2_469628_2 | -
PERD: Erythronate 4-phosphate (4per) dehydrogenase | 4-Phospho-D-erythronate + NAD+ <=> H+ + NADH + 2-Oxo-3-hydroxy-4-phosphobutanoate | cytosol | 1.1.1.290 | NODE_189_length_7670_cov_2_932043_2 | -
FCLT: Ferrochelatase | Fe2+ + Protoporphyrin => 2 H+ + Protoheme | cytosol | 4.99.1.1 | NODE_60_length_18545_cov_2_841889_13 | -
GTHOr: Glutathione oxidoreductase | Oxidized glutathione + H+ + NADPH <=> 2 Reduced glutathione + NADP+ | cytosol | 1.8.1.7 | - | -
GTHRDHpp: Glutathione hydralase (periplasmic) | Reduced glutathione + H2O => Cys Gly + L-Glutamate | periplasm | 3.4.19.13 | NODE_29_length_27593_cov_2_296809_1 | -
GTPCI: GTP cyclohydrolase I | GTP + H2O => 2-Amino-4-hydroxy-6-(erythro-1,2,3-trihydroxypropyl)dihydropteridine triphosphate + Formate + H+ | cytosol | 3.5.4.16 | NODE_9_length_45825_cov_2_556768_34 | -
DNTPPA: Dihydroneopterin triphosphate pyrophosphatase | 2-Amino-4-hydroxy-6-(erythro-1,2,3-trihydroxypropyl)dihydropteridine triphosphate + H2O => Dihydroneopterin monophosphate + H+ + Diphosphate | cytosol | 3.6.1.67 | NODE_13_length_37964_cov_2_983609_18 or NODE_38_length_23909_cov_2_621853_8 | -
DNMPPA: Dihydroneopterin monophosphate dephosphorylase | Dihydroneopterin monophosphate + H2O => Dihydroneopterin + Phosphate | cytosol | 3.6.1.- | NODE_149_length_10140_cov_2_857299_9 | -
DHNPA2r: Dihydroneopterin aldolase reversible | Dihydroneopterin <=> 6-hydroxymethyl dihydropterin + Glycolaldehyde | cytosol | 4.1.2.25 | NODE_44_length_23251_cov_2_839001_15 | -
HPPK2: 6-hydroxymethyl-dihydropterin pyrophosphokinase | 6-hydroxymethyl dihydropterin + ATP => 6-hydroxymethyl-dihydropterin pyrophosphate + AMP + H+ | cytosol | 2.7.6.3 | NODE_1_length_68434_cov_3_110098_54 | -
GTPCII2: GTP cyclohydrolase II (25drapp) | GTP + 3 H2O => 2,5-Diamino-6-(ribosylamino)-4-(3H)-pyrimidinone 5'-phosphate + Formate + 2 H+ + Diphosphate | cytosol | 3.5.4.25 | NODE_47_length_22445_cov_2_383673_6 | -
DHPPDA2: Diaminohydroxyphosphoribosylaminopryrimidine deaminase (25drapp) | 2,5-Diamino-6-(ribosylamino)-4-(3H)-pyrimidinone 5'-phosphate + H2O + H+ => 5-Amino-6-(5'-phosphoribosylamino)uracil + Ammonium | cytosol | 3.5.4.26 | NODE_58_length_18873_cov_2_858534_5 | -
APRAUR: 5-amino-6-(5-phosphoribosylamino)uracil reductase | 5-Amino-6-(5'-phosphoribosylamino)uracil + H+ + NADPH => 5-Amino-6-(5'-phosphoribitylamino)uracil + NADP+ | cytosol | 1.1.1.193 | NODE_58_length_18873_cov_2_858534_5 | -
PMDPHT: Pyrimidine phosphatase | 5-Amino-6-(5'-phosphoribitylamino)uracil + H2O => 4-(1-D-Ribitylamino)-5-aminouracil + Phosphate | cytosol | 3.1.3.-, 3.1.3.104 | NODE_40_length_23688_cov_2_407183_6 | -
GTPDPK: GTP diphosphokinase | ATP + GTP => AMP + Guanosine 3'-diphosphate 5'-triphosphate + H+ | cytosol | 2.7.6.5 | - | -
GDPTPDP: Guanosine 3'-diphosphate 5'-triphosphate 3'-diphosphatase | Guanosine 3'-diphosphate 5'-triphosphate + H2O => GTP + Diphosphate | cytosol | 3.1.7.2 | NODE_35_length_24280_cov_2_333595_13 | -
GTPDPDP: Guanosine-5'-triphosphate,3'-diphosphate diphosphatase | Guanosine 3'-diphosphate 5'-triphosphate + H2O => H+ + Phosphate + Guanosine 3',5'-bis(diphosphate) | cytosol | 3.6.1.11, 3.6.1.40 | NODE_142_length_10460_cov_2_699316_8 | -
PPGPPDP: Guanosine-3',5'-bis(diphosphate) 3'-diphosphatase | H2O + Guanosine 3',5'-bis(diphosphate) => GDP + Diphosphate | cytosol | 3.1.7.2 | NODE_35_length_24280_cov_2_333595_13 | -
ICHORS: Isochorismate synthase | Chorismate <=> Isochorismate | cytosol | 5.4.4.2 | NODE_272_length_3290_cov_2_163087_3 | -
IPDPS: 1-hydroxy-2-methyl-2-(E)-butenyl 4-diphosphate reductase (ipdp) | 1-hydroxy-2-methyl-2-(E)-butenyl 4-diphosphate + H+ + NADH => H2O + Isopentenyl diphosphate + NAD+ | cytosol | 1.17.1.2 | NODE_167_length_9069_cov_3_055827_10 | -
MECDPS: 2-C-methyl-D-erythritol 2,4-cyclodiphosphate synthase | 2-phospho-4-(cytidine 5'-diphospho)-2-C-methyl-D-erythritol => 2-C-methyl-D-erythritol 2,4-cyclodiphosphate + CMP | cytosol | 4.6.1.12 | NODE_2_length_62856_cov_2_451966_34 | -
MOHMT: 3-methyl-2-oxobutanoate hydroxymethyltransferase | 3-Methyl-2-oxobutanoate + H2O + 5,10-Methylenetetrahydrofolate => 2-Dehydropantoate + 5,6,7,8-Tetrahydrofolate | cytosol | 2.1.2.11 | NODE_8_length_46551_cov_2_922473_41 or NODE_8_length_46551_cov_2_922473_42 | -
DPR: 2-dehydropantoate 2-reductase | 2-Dehydropantoate + H+ + NADPH => NADP+ + (R)-Pantoate | cytosol | 1.1.1.169 | - | -
NADDP: NAD diphosphatase | H2O + NAD+ => AMP + 2 H+ + NMN | cytosol | 3.6.1.22, 3.6.1.9 | NODE_13_length_37964_cov_2_983609_23 | -
NMNAT: Nicotinamide-nucleotide adenylyltransferase | ATP + H+ + NMN => NAD+ + Diphosphate | cytosol | 2.7.7.1, 2.7.7.18 | NODE_276_length_3067_cov_2_881271_2 or NODE_98_length_13752_cov_2_316856_3 | -
NMNDA: Nicotinamide-nucleotide amidase | H2O + NMN => Ammonium + Nicotinate D-ribonucleotide | cytosol | 3.5.1.42 | - | -
NADK: NAD kinase | ATP + NAD+ => ADP + H+ + NADP+ | cytosol | 2.7.1.23 | NODE_12_length_38884_cov_2_563764_28 | -
NADN: NAD nucleosidase | H2O + NAD+ => ADPribose + H+ + Nicotinamide | cytosol | 3.2.2.5, 3.2.2.6, 3.5.1.- | - | -
NADS1: NAD synthase (nh3) | ATP + Deamino-NAD+ + Ammonium => AMP + H+ + NAD+ + Diphosphate | cytosol | 6.3.1.5, 6.3.5.1 | NODE_111_length_12482_cov_2_564853_5 or NODE_26_length_28237_cov_2_629119_6 | -
NAMNPP: Nicotinic acid mononucleotide pyrophosphorylase | ATP + H2O + Nicotinate + 5-Phospho-alpha-D-ribose 1-diphosphate => ADP + Nicotinate D-ribonucleotide + Phosphate + Diphosphate | cytosol | 6.3.4.21 | NODE_141_length_10468_cov_1_991627_11 | -
NMNR: Nmn hydrolysis | H2O + NMN => Phosphate + N Ribosylnicotinamide | extracellular space | 3.1.3.-, 3.1.3.5 | NODE_9_length_45825_cov_2_556768_33 | -
NPHS: Naphthoate synthase | O-Succinylbenzoyl-CoA => CoA + 1,4-Dihydroxy-2-naphthoate | cytosol | 4.1.3.36 | - | -
PDBL_3 | Dihydroxyacetone phosphate + L-Glutamine + D-Ribulose 5-phosphate => L-Glutamate + 3 H2O + H+ + Phosphate + Pyridoxal 5'-phosphate | cytosol | - | - | -
RNMK: Ribosylnicotinamide kinase | ATP + N Ribosylnicotinamide => ADP + H+ + NMN | cytosol | 2.7.1.22 | NODE_98_length_13752_cov_2_316856_3 | -
SUCBZS: O-succinylbenzoate-CoA synthase | 2-Succinyl-6-hydroxy-2,4-cyclohexadiene-1-carboxylate => H2O + O-Succinylbenzoate | cytosol | 4.2.1.113 | NODE_55_length_19782_cov_2_444608_10 | -
ASPO6: L-aspartate oxidase | L-Aspartate + O2 => Hydrogen peroxide + H+ + Iminoaspartate | cytosol | 1.4.3.16 | - | -
QULNS: Quinolinate synthase | Dihydroxyacetone phosphate + Iminoaspartate => 2 H2O + Phosphate + Quinolinate | cytosol | 2.5.1.72 | - | -
NNDPR: Nicotinate-nucleotide diphosphorylase (carboxylating) | 2 H+ + 5-Phospho-alpha-D-ribose 1-diphosphate + Quinolinate => CO2 + Nicotinate D-ribonucleotide + Diphosphate | cytosol | 2.4.2.19 | - | -
FESD1s: Iron-sulfur cluster damage (peroxide, spontaneous) | 2 [4Fe-4S] iron-sulfur cluster + Hydrogen peroxide + 2 H+ => 2 [3Fe-4S] damaged iron-sulfur cluster + 2 Iron (Fe3+) + 2 H2O | cytosol | - | none (spontaneous) | -
FESR: Iron-sulfur cluster repair | [3Fe-4S] damaged iron-sulfur cluster + Fe2+ => [4Fe-4S] iron-sulfur cluster | cytosol | - | NODE_174_length_8617_cov_1_451288_6 | -
TDP: Thiamin pyrophosphatase | H2O + Thiamine diphosphate => H+ + Phosphate + Thiamin monophosphate | cytosol | 3.6.1.-, 3.6.1.15 | - | -
TMPK: Thiamine-phosphate kinase | ATP + Thiamin monophosphate => ADP + Thiamine diphosphate | cytosol | 2.7.4.16 | NODE_93_length_14117_cov_2_263818_1 | -